lysine synthesis in an organism or community that the file does not name
Subsystem of Model Exported from COBRA Toolbox (emilpaulitz/PCM), a genome-scale metabolic model of an organism or community that the file does not name. It holds 4 reactions and 4 genes.

1. Tetrahydrodipicolinate synthase, EC 4.3.3.7
   Pyruvate + Aspartate 4-semialdehyde → H2O, water + H+, proton + (2S,4S)-4-Hydroxy-2,3,4,5-tetrahydrodipicolinate  (chloroplast)
   Genes: ATws_4_2G43960

2. DAP aminotransferase, EC 2.6.1.83
   H2O, water + Glutamate + H+, proton + 2,3,4,5-Tetrahydrodipicolinate → alpha-Ketoglutarate, 2-Oxoglutarate + Diaminopimelate  (chloroplast)
   Genes: ATws_4_4G40950

3. DAP decarboxylase, EC 4.1.1.20
   H+, proton + meso-Diaminopimelate → CO2, carbon dioxide + Lysine  (chloroplast)
   Genes: ATws_4_3G23480

4. DAP decarboxylase, EC 4.1.1.20
   H+, proton + meso-Diaminopimelate → CO2, carbon dioxide + Lysine  (chloroplast)
   Genes: ATws_4_5G20020

Genes: ATws_4_4G40950, ATws_4_3G23480, ATws_4_5G20020, ATws_4_2G43960